A KEGG organism pathway
Organism: Chlamydia psittaci M56 (Prokaryotes > Bacteria > Chlamydiota > Chlamydia)
Derived from the reference map by orthology, which does not show that the pathway is active here.

## Genes
B602_0975: type III secretion flagellar biosynthesis M-ring protein [K02409]
fliH (B602_0976): type III secretory flagellar biosynthesis [K02411]
B602_0977: type III secretion apparatus H+-transporting two-sector ATPase [K02412; EC 7.4.2.8]
B602_0044: hypothetical protein [K02417]
B602_0469: FHIPEP family protein [K02400]
sigA (B602_1076): RNA polymerase sigma factor rpoD [K03086]
rpoN (B602_1061): RNA polymerase sigma-54 factor [K03092]
B602_0470: RNA polymerase sigma factor, FliA/WhiG family protein [K02405]

The pathway described above: Flagellar assembly - Chlamydia psittaci M56
KEGG pathway cpsm02040
Class: Cellular Processes > Cell motility
